1196190.3 (emmamglass/PATHGENN): Pantothenate and CoA biosynthesis
Organism: Listeria monocytogenes serotype 1/2a str. 10-1047
15 reactions and 13 genes.
The model file names no subsystems; reactions are grouped by the subsystem or pathway that their identifiers have in BiGG, VMH, KEGG or MetaCyc, so a group may be only a fragment of its pathway.
Gene identifiers with a prefix, such as lmn:LM5578_2185, appear to be sequence matches in KEGG and can belong to other species.

- 2 Pyruvate + H+ -> CO2 + ALCTT in the cytosol. Acetolactate Synthase (EC 2.2.1.6), encoded by lmn:LM5578_2185 or lmo:lmo1985 or lmn:LM5578_2208.
- ALCTT + NADPH + H+ <-> NADP + 2,3-Dihydroxy-isovalerate in the cytosol. 2,3-Dihydroxy-3-Methylbutanoate:Nadp+ Oxidoreductase (Isomerizing) (EC 1.1.1.86), encoded by lmn:LM5578_2188.
- 2,3-Dihydroxy-isovalerate -> H2O + 3-Methyl-2-oxobutanoate in the cytosol. 2,3-Dihydroxy-3-methylbutanoate hydro-lyase (EC 4.2.1.9), encoded by lmn:LM5578_2184.
- H2O + 3-Methyl-2-oxobutanoate + 5-10-Methylenetetrahydrofolate <-> Tetrahydrofolate + 2-Dehydropantoate in the cytosol. 3-CH3-2-OXOBUTANOATE-OH-CH3-XFER-RXN (EC 2.1.2.11), encoded by lmo:lmo1902.
- Pantoate + NADP <-> 2-Dehydropantoate + NADPH + H+ in the cytosol. (R)-Pantoate:NADP+ 2-oxidoreductase (EC 1.1.1.169), encoded by lmn:LM5578_2248.
- apo-ACP + CoA <-> Adenosine 3-5-bisphosphate + ACP in the cytosol. CoA:apo-[acyl-carrier-protein] pantetheinephosphotransferase (EC 2.7.8.-, 2.7.8.7), encoded by lmo:lmo0885.
- Pantetheine + ATP <-> Phosphopantetheine + ADP + H+ in the cytosol. ATP:pantothenate 4'-phosphotransferase (EC 2.7.1.33, 2.7.1.34), encoded by lmo:lmo0922 or lmn:LM5578_2797.
- Phosphopantetheine + ATP -> Dephospho-CoA + PPi in the cytosol. Pantetheine-Phosphate Adenylyltransferase (EC 2.7.7.3), encoded by lmn:LM5578_2253.
- ATP + Dephospho-CoA -> ADP + CoA + H+ in the cytosol. Dephospho-Coa Kinase (EC 2.7.1.24), encoded by lmo:lmo1563.
- N-Pantothenoylcysteine + ATP <-> ADP + H+ + (R)-4'-Phosphopantothenoyl-L-cysteine in the cytosol. ATP:pantothenate 4'-phosphotransferase (EC 2.7.1.33), encoded by lmo:lmo0922 or lmn:LM5578_2797.
- (R)-4'-Phosphopantothenoyl-L-cysteine + H+ -> CO2 + Phosphopantetheine in the cytosol. N-[(R)-4'-Phosphopantothenoyl]-L-cysteine carboxy-lyase (EC 4.1.1.36), encoded by lmn:LM5578_2027.
- PAN [extracellular] + H2O [cytosol] + ATP [cytosol] -> ADP [cytosol] + Phosphate [cytosol] + H+ [cytosol] + PAN [cytosol]. ATP:pantothenate 4-phosphotransferase, no gene assigned.
- ATP + PAN <-> ADP + H+ + 4-phosphopantothenate in the cytosol. ATP:pantothenate 4'-phosphotransferase (EC 2.7.1.33), encoded by lmo:lmo0922 or lmn:LM5578_2797.
- 4-phosphopantothenate + CTP + L-Cysteine -> PPi + CMP + 2 H+ + (R)-4'-Phosphopantothenoyl-L-cysteine in the cytosol. (R)-4'-Phosphopantothenate:L-Cysteine Ligase (EC 6.3.2.5), encoded by lmn:LM5578_2027.
- H2O + PAN <-> beta-Alanine + Pantoate in the cytosol. Pantothenate amidohydrolase (EC 3.5.1.22), no gene assigned.

Genes: lmn:LM5578_2184, lmn:LM5578_2188, lmn:LM5578_2253, lmn:LM5578_2027, lmn:LM5578_2185, lmo:lmo1985, lmn:LM5578_2208, lmn:LM5578_2248, lmo:lmo1902, lmo:lmo0885, lmo:lmo0922, lmn:LM5578_2797, lmo:lmo1563